cerevisiaeMod1aAccoa (notblank/Sacaromises-B-and-C): Membrane Lipid Metabolism
Organism: Saccharomyces cerevisiae S288C
4 reactions and 4 genes.
The model file names no subsystems; reactions are grouped by the subsystem or pathway that their identifiers have in BiGG, VMH, KEGG or MetaCyc, so a group may be only a fragment of its pathway.

1. Acetyl-CoA C-acetyltransferase (ACACT1r), EC 2.3.1.9
   2 Acetyl-CoA -> Acetoacetyl-CoA + Coenzyme A  (cytosol)
   Genes: ERG10

2. Acetyl-CoA carboxylase (ACCOAC), EC 6.4.1.2
   Acetyl-CoA + ATP + Bicarbonate <-> ADP + H+ + Malonyl CoA + Phosphate  (cytosol)
   Genes: ACC1

3. Malonyl-CoA-ACP transacylase (MCOATA), EC 2.3.1.-, 2.3.1.0, 2.3.1.39
   Acyl carrier protein + Malonyl CoA <-> Coenzyme A + Malonyl-[acyl-carrier protein]  (cytosol)
   Genes: FAS1 and FAS2

4. Acetyl-CoA ACP transacylase (ACOATA), EC 2.3.1.-, 2.3.1.179, 2.3.1.180
   Acyl carrier protein + Acetyl-CoA <-> Acetyl-ACP + Coenzyme A  (cytosol)
   Genes: FAS1 and FAS2

Genes: ERG10, ACC1, FAS1, FAS2